2-Acyl-sn-glycero-3-phosphoglycerol (n-C12:0) metabolism (SMP0697521)

Organism: Leminorella grimontii
Category: Metabolite Pathway / Metabolic
Propagated by homology from SMP0653530

Description
The metabolism of 1-Acyl-sn-glycero-3-phosphoethanolamine compounds represents a tightly coordinated sequence of biosynthetic and degradative processes that connect lipid metabolism with central carbon pathways such as glycolysis. The pathway typically begins with the formation of glycerol 3-phosphate, generated through the NADPH-dependent reduction of dihydroxyacetone phosphate (DHAP) by glycerol-3-phosphate dehydrogenase, linking the lipid pathway to glycolytic intermediates. This glycerol 3-phosphate then serves as a foundational scaffold for phospholipid biosynthesis. In the first acylation step, glycerol-3-phosphate acyltransferase transfers an acyl group from a corresponding acyl-CoA (such as lauroyl-, myristoyl-, or palmitoyl-CoA) to the sn-1 position, producing a lysophosphatidic acid (LysoPA) species. A second acyl chain, typically unsaturated, is added at the sn-2 position by 1-acylglycerol-3-phosphate O-acyltransferase, forming a fully acylated phosphatidic acid (PA). This PA is then activated by CDP-diglyceride synthetase using cytidine triphosphate (CTP) to yield CDP-diacylglycerol (CDP-DG), a key intermediate in the biosynthesis of phospholipids. Through the action of phosphatidylserine synthase, L-serine is incorporated to form phosphatidylserine (PS), which is subsequently decarboxylated by phosphatidylserine decarboxylase to produce phosphatidylethanolamine (PE). This PE can then undergo N-acylation of its ethanolamine headgroup, catalyzed by phospholipase A1, which transfers an additional acyl group (often saturated) from an acyl-CoA to form 1-Acyl-sn-glycero-3-phosphoethanolamine (N-acyl-PE). At this point, the N-acyl-PE molecule may function as a membrane-associated signaling or structural lipid. However, it can also be routed back into central metabolism. Glycerophosphoryl diester phosphodiesterase hydrolyzes the compound to yield 1-acyl-sn-glycerol 3-phosphate, ethanolamine, and a proton. The liberated ethanolamine is further catabolized by ethanolamine ammonia-lyase, which converts it into acetaldehyde and ammonia. Acetaldehyde is then oxidized by acetaldehyde dehydrogenase in the presence of NAD⁺ and Coenzyme A to form acetyl-CoA, a core metabolic intermediate that feeds directly into the TCA cycle or glycolysis via the acetyl-CoA.